One subsystem of BiGGr 562_25386, a genome-scale metabolic model of Escherichia coli (genome 562.25386): 5 reactions and 7 genes.
The model file names no subsystems; reactions are grouped by the subsystem or pathway that their identifiers have in BiGG, VMH, KEGG or MetaCyc, so a group may be only a fragment of its pathway.

reaction | equation | compartment | EC | gene rule | PMID
riboflavin synthase | 5-amino-6-(D-ribitylamino)uracil + (2S)-2-hydroxy-3-oxobutyl phosphate(2-) → 6,7-dimethyl-8-(1-D-ribityl)lumazine + 2 water + hydrogenphosphate | cytosol | - | DIDIGFBI_01951 | -
pyridoxal kinase | ATP(4-) + pyridoxal → ADP(3-) + hydron + pyridoxal 5'-phosphate(2-) | cytosol | - | DIDIGFBI_04010 or DIDIGFBI_03234 | -
superoxide dismutase | 2 hydron + 2 superoxide → hydrogen peroxide + dioxygen | cytosol | - | DIDIGFBI_00986 or DIDIGFBI_03254 | -
hydroxyethylthiazole kinase | 5-(2-hydroxyethyl)-4-methylthiazole + ATP(4-) → 4-methyl-5-(2-phosphonatooxyethyl)thiazole(2-) + ADP(3-) + hydron | cytosol | - | DIDIGFBI_03717 | -
phosphopantothenate-cysteine ligase | (R)-4'-phosphonatopantothenate(3-) + CTP(4-) + L-cysteine zwitterion → N-[(R)-4-phosphonatopantothenoyl]-L-cysteinate(3-) + cytidine 5'-monophosphate(2-) + hydron + diphosphate(3-) | cytosol | - | DIDIGFBI_00635 | -

Genes: DIDIGFBI_01951, DIDIGFBI_04010, DIDIGFBI_03234, DIDIGFBI_03717, DIDIGFBI_00635, DIDIGFBI_00986, DIDIGFBI_03254

Subsystem: Cofactor and Prosthetic Group Metabolism